1203566.0 (lanl/friendlyNets): Valine, leucine and isoleucine biosynthesis
Organism: Corynebacterium sp. KPL1859
11 reactions and 8 genes.
The model file names no subsystems; reactions are grouped by the subsystem or pathway that their identifiers have in BiGG, VMH, KEGG or MetaCyc, so a group may be only a fragment of its pathway.

1. acetyl-CoA:3-methyl-2-oxobutanoate C-acetyltransferase (thioester-hydrolysing, carboxymethyl-forming), EC 2.3.3.13, 4.1.3.12
   H2O + Acetyl-CoA + 3-Methyl-2-oxobutanoate => 2-Isopropylmalate + CoA + H+  (cytosol)
   Genes: ERS78918.1

2. 2-Isopropylmalate hydro-lyase, EC 4.2.1.33
   2-Isopropylmalate <=> H2O + 2-Isopropylmaleate  (cytosol)
   Genes: ERS75867.1 or ERS75866.1 or (ERS75867.1 and ERS75866.1)

3. 3-Isopropylmalate hydro-lyase, EC 4.2.1.33
   3-Isopropylmalate <=> 2-Isopropylmaleate + H2O  (cytosol)
   Genes: ERS75867.1 or ERS75866.1 or (ERS75867.1 and ERS75866.1)

4. (R)-2,3-Dihydroxy-3-methylpentanoate:NADP+ oxidoreductase (isomerizing), EC 1.1.1.86
   2,3-Dihydroxy-3-methylvalerate + NADP <=> (R)-3-Hydroxy-3-methyl-2-oxopentanoate + NADPH + H+  (cytosol)
   Genes: ERS76426.1

5. 3-Isopropylmalate:NAD+ oxidoreductase, EC 1.1.1.85
   NAD + 3-Isopropylmalate <=> 2-isopropyl-3-oxosuccinate + NADH + H+  (cytosol)
   Genes: ERS76430.1

6. 2-Oxo-4-methyl-3-carboxypentanoate decarboxylation
   H+ + 2-isopropyl-3-oxosuccinate => CO2 + 4MOP  (cytosol)

7. (R)-2,3-Dihydroxy-3-methylpentanoate hydro-lyase, EC 4.2.1.9
   2,3-Dihydroxy-3-methylvalerate => H2O + 3MOP  (cytosol)
   Genes: ERS76422.1

8. (2R,3S)-3-methylmalate:NAD+ oxidoreductase, EC 1.1.1.85
   NADH + CO2 + 2-Oxobutyrate <=> D-erythro-3-Methylmalate + NAD  (cytosol)
   Genes: ERS76430.1

9. (R)-2,3-Dihydroxy-3-methylbutanoate:NADP+ oxidoreductase (isomerizing), EC 1.1.1.86
   NADP + 2,3-Dihydroxy-isovalerate <=> 2-Oxo-3-hydroxyisovalerate + NADPH + H+  (cytosol)
   Genes: ERS76426.1

10. pyruvate:2-oxobutanoate acetaldehydetransferase (decarboxylating), EC 2.2.1.6
   Pyruvate + H+ + 2-Oxobutyrate => 2-Aceto-2-hydroxybutanoate + CO2  (cytosol)
   Genes: ERS76424.1 or ERS76425.1

11. (S)-2-Aceto-2-hydroxybutanoate:NADP+ oxidoreductase (isomerizing), EC 1.1.1.86, 5.4.99.3
   2-Aceto-2-hydroxybutanoate => (R)-3-Hydroxy-3-methyl-2-oxopentanoate  (cytosol)

Genes: ERS78918.1, ERS76426.1, ERS75867.1, ERS75866.1, ERS76430.1, ERS76422.1, ERS76424.1, ERS76425.1